A KEGG organism pathway
Organism: Aeromonas salmonicida subsp. salmonicida A449 (Prokaryotes > Bacteria > other Gammaproteobacteria > Aeromonas) (part 2 of 2)
Projected from a reference pathway through KEGG orthologs, so not all of it need apply to this organism.

Reaction sequence 10:
3. N-Carbamoyl-L-aspartate => (S)-Dihydroorotate. (S)-Dihydroorotate + H2O <=> N-Carbamoyl-L-aspartate (R01993, EC 3.5.2.3). Catalysed by dihydroorotase: dho (ASA_0323), pyrC (ASA_1709).
4. (S)-Dihydroorotate => Orotate. (S)-Dihydroorotate + Quinone <=> Orotate + Hydroquinone (R01868, EC 1.3.5.2). Catalysed by dihydroorotate dehydrogenase: pyrD (ASA_1993).
5. Orotate + 5-Phospho-alpha-D-ribose 1-diphosphate => Orotidine 5'-phosphate. Orotidine 5'-phosphate + Diphosphate <=> Orotate + 5-Phospho-alpha-D-ribose 1-diphosphate (R01870, EC 2.4.2.10). Catalysed by orotate phosphoribosyltransferase: pyrE (ASA_0102).
6. Orotidine 5'-phosphate => UMP. Orotidine 5'-phosphate <=> UMP + CO2 (R00965, EC 4.1.1.23). Catalysed by orotidine-5'-phosphate decarboxylase: pyrF (ASA_1772).

Reaction sequence 11:
1. UMP <=> UDP. ATP + UMP <=> ADP + UDP (R00158, EC 2.7.4.22). Catalysed by uridylate kinase: pyrH (ASA_3158).
2. UDP <=> UTP. ATP + UDP <=> ADP + UTP (R00156, EC 2.7.4.6). Catalysed by nucleoside-diphosphate kinase: ndk (ASA_2603).
3. UTP => CTP. ATP + UTP + Ammonia <=> ADP + Orthophosphate + CTP (R00571, EC 6.3.4.2). Catalysed by CTP synthase: pyrG (ASA_3476). Alternatively: ATP + UTP + L-Glutamine + H2O <=> ADP + Orthophosphate + CTP + L-Glutamate (R00573, EC 6.3.4.2). Catalysed by CTP synthase: pyrG.
4. CTP <=> CDP. ATP + CDP <=> ADP + CTP (R00570, EC 2.7.4.6). Catalysed by nucleoside-diphosphate kinase: ndk.

Reaction sequence 12:
1. L-Aspartate => Iminoaspartate. L-Aspartate + Oxygen <=> Iminoaspartate + Hydrogen peroxide (R00481, EC 1.4.3.16). Catalysed by L-aspartate oxidase: nadB (ASA_3493).
2. Iminoaspartate => Quinolinate. Quinolinate + 2 H2O + Orthophosphate <=> Iminoaspartate + Glycerone phosphate (R04292, EC 2.5.1.72). Catalysed by quinolinate synthase: nadA (ASA_0757).
3. Quinolinate => Nicotinate D-ribonucleotide. Nicotinate D-ribonucleotide + Diphosphate + CO2 <=> Quinolinate + 5-Phospho-alpha-D-ribose 1-diphosphate (R03348, EC 2.4.2.19). Catalysed by nicotinate-nucleotide pyrophosphorylase (carboxylating): nadC (ASA_0415).
4. Nicotinate D-ribonucleotide => Deamino-NAD+. ATP + Nicotinate D-ribonucleotide <=> Diphosphate + Deamino-NAD+ (R03005, EC 2.7.7.18). Catalysed by nicotinate-nucleotide adenylyltransferase: nadD (ASA_1065).
5. Deamino-NAD+ => NAD+. ATP + Deamino-NAD+ + L-Glutamine + H2O <=> AMP + Diphosphate + NAD+ + L-Glutamate (R00257, EC 6.3.5.1). Catalysed by NAD+ synthase (glutamine-hydrolysing): nadE (ASA_0694).

Reaction sequence 13:
1. Pantothenate => D-4'-Phosphopantothenate. ATP + Pantothenate <=> ADP + D-4'-Phosphopantothenate (R03018, EC 2.7.1.33). Catalysed by type I pantothenate kinase: coaA (ASA_0272).
2. D-4'-Phosphopantothenate => (R)-4'-Phosphopantothenoyl-L-cysteine. CTP + D-4'-Phosphopantothenate + L-Cysteine <=> CMP + Diphosphate + (R)-4'-Phosphopantothenoyl-L-cysteine (R04231, EC 6.3.2.5). Catalysed by phosphopantothenoylcysteine decarboxylase / phosphopantothenate---cysteine ligase: coaBC (ASA_4230).
3. (R)-4'-Phosphopantothenoyl-L-cysteine => Pantetheine 4'-phosphate. (R)-4'-Phosphopantothenoyl-L-cysteine <=> Pantetheine 4'-phosphate + CO2 (R03269, EC 4.1.1.36). Catalysed by phosphopantothenoylcysteine decarboxylase / phosphopantothenate---cysteine ligase: coaBC.
4. Pantetheine 4'-phosphate => Dephospho-CoA. ATP + Pantetheine 4'-phosphate <=> Diphosphate + Dephospho-CoA (R03035, EC 2.7.7.3). Catalysed by pantetheine-phosphate adenylyltransferase: coaD (ASA_4223).
5. Dephospho-CoA => CoA. ATP + Dephospho-CoA <=> ADP + CoA (R00130, EC 2.7.1.24). Catalysed by dephospho-CoA kinase: coaE (ASA_0410).

Reaction sequence 14:
1. Pimeloyl-[acyl-carrier protein] => 8-Amino-7-oxononanoate. Pimeloyl-[acyl-carrier protein] + L-Alanine <=> 8-Amino-7-oxononanoate + Acyl-carrier protein + CO2 (R10124, EC 2.3.1.47). Catalysed by 8-amino-7-oxononanoate synthase: bioF (ASA_2876).
2. New starting compound: Pimeloyl-CoA => 8-Amino-7-oxononanoate. Pimeloyl-CoA + L-Alanine <=> 8-Amino-7-oxononanoate + CoA + CO2 (R03210, EC 2.3.1.47). Catalysed by 8-amino-7-oxononanoate synthase: bioF.
3. 8-Amino-7-oxononanoate => 7,8-Diaminononanoate. S-Adenosyl-L-methionine + 8-Amino-7-oxononanoate <=> S-Adenosyl-4-methylthio-2-oxobutanoate + 7,8-Diaminononanoate (R03231, EC 2.6.1.62). Catalysed by adenosylmethionine---8-amino-7-oxononanoate aminotransferase: bioA (ASA_2878).
4. 7,8-Diaminononanoate => Dethiobiotin. ATP + 7,8-Diaminononanoate + CO2 <=> ADP + Orthophosphate + Dethiobiotin (R03182, EC 6.3.3.3). Catalysed by dethiobiotin synthetase: bioD (ASA_2874).
5. Dethiobiotin => Biotin. Dethiobiotin + Sulfur donor + 2 S-Adenosyl-L-methionine + 2 e- + 2 H+ <=> Biotin + 2 L-Methionine + 2 5'-Deoxyadenosine (R01078, EC 2.8.1.6). Catalysed by biotin synthase: bioB (ASA_2877).

Reaction sequence 15:
1. GTP => (8S)-3',8-Cyclo-7,8-dihydroguanosine 5'-triphosphate. GTP + S-Adenosyl-L-methionine + Reduced acceptor <=> (8S)-3',8-Cyclo-7,8-dihydroguanosine 5'-triphosphate + 5'-Deoxyadenosine + L-Methionine + Acceptor (R09394, EC 4.1.99.22). Catalysed by GTP 3',8-cyclase: moaA (ASA_2774).
2. (8S)-3',8-Cyclo-7,8-dihydroguanosine 5'-triphosphate => Precursor Z. (8S)-3',8-Cyclo-7,8-dihydroguanosine 5'-triphosphate + H2O <=> Precursor Z + Diphosphate (R11372, EC 4.6.1.17). Catalysed by cyclic pyranopterin monophosphate synthase: moaC (ASA_2765).
3. Precursor Z => Molybdopterin. Precursor Z + 2 Thiocarboxy-[sulfur-carrier protein] <=> Molybdopterin + 2 Sulfur-carrier protein (R09395, EC 2.8.1.12). Catalysed by molybdopterin synthase catalytic subunit: moaE (ASA_2763).
4. Molybdopterin => Adenylated molybdopterin. ATP + Molybdopterin <=> Diphosphate + Adenylated molybdopterin (R09726, EC 2.7.7.75). Catalysed by molybdopterin adenylyltransferase: moaB (ASA_2766); molybdopterin adenylyltransferase: mog (ASA_0927).
5. Adenylated molybdopterin => Molybdoenzyme molybdenum cofactor. Adenylated molybdopterin + Molybdate <=> Molybdoenzyme molybdenum cofactor + AMP + H2O (R09735, EC 2.10.1.1). Catalysed by molybdopterin molybdotransferase: moeA (ASA_2753), ASA_3090.

Reaction sequence 16:
1. IMP => N6-(1,2-Dicarboxyethyl)-AMP. GTP + IMP + L-Aspartate <=> GDP + Orthophosphate + N6-(1,2-Dicarboxyethyl)-AMP (R01135, EC 6.3.4.4). Catalysed by adenylosuccinate synthase: purA (ASA_3120).
2. N6-(1,2-Dicarboxyethyl)-AMP => AMP. N6-(1,2-Dicarboxyethyl)-AMP <=> Fumarate + AMP (R01083, EC 4.3.2.2). Catalysed by adenylosuccinate lyase: purB (ASA_1389).
3. AMP => ADP. ATP + AMP <=> 2 ADP (R00127, EC 2.7.4.3). Catalysed by adenylate kinase: adk (ASA_1827).
4. ADP => ATP. ATP + NDP <=> ADP + Nucleoside triphosphate (R00331, EC 2.7.4.6). Catalysed by nucleoside-diphosphate kinase: ndk.

Reaction sequence 17:
1. Tetrahydrofolate => 5,10-Methylenetetrahydrofolate. 5,10-Methylenetetrahydrofolate + Glycine + H2O <=> Tetrahydrofolate + L-Serine (R00945, EC 2.1.2.1). Catalysed by glycine hydroxymethyltransferase: glyA (ASA_0975).
2. 5,10-Methylenetetrahydrofolate <=> 5,10-Methenyltetrahydrofolate. 5,10-Methylenetetrahydrofolate + NADP+ <=> 5,10-Methenyltetrahydrofolate + NADPH (R01220, EC 1.5.1.5). Catalysed by methylenetetrahydrofolate dehydrogenase (NADP+) / methenyltetrahydrofolate cyclohydrolase: folD (ASA_2449).
3. 5,10-Methenyltetrahydrofolate <=> 10-Formyltetrahydrofolate. 5,10-Methenyltetrahydrofolate + H2O <=> 10-Formyltetrahydrofolate + H+ (R01655, EC 3.5.4.9). Catalysed by methylenetetrahydrofolate dehydrogenase (NADP+) / methenyltetrahydrofolate cyclohydrolase: folD.
4. 10-Formyltetrahydrofolate => Tetrahydrofolate. Tetrahydrofolate + Formate + ATP <=> ADP + Orthophosphate + 10-Formyltetrahydrofolate (R00943, EC 6.3.4.3). Catalysed by formate--tetrahydrofolate ligase: fhs (ASA_2749).

Reaction sequence 18:
1. Octanoyl-[acp] => [Lipoyl-carrier protein E2]-N6-octanoyl-L-lysine. Octanoyl-[acp] + Lipoyl-carrier protein E2 <=> [Lipoyl-carrier protein E2]-N6-octanoyl-L-lysine + Acyl-carrier protein (R12427, EC 2.3.1.181). Catalysed by lipoyl(octanoyl) transferase: lipB (ASA_1056).
2. [Lipoyl-carrier protein E2]-N6-octanoyl-L-lysine => Enzyme N6-(dihydrolipoyl)lysine. [Lipoyl-carrier protein E2]-N6-octanoyl-L-lysine + [Fe-S] cluster scaffold protein carrying a [4Fe-4S]2+ cluster + 2 S-Adenosyl-L-methionine + 2 Reduced [2Fe-2S] ferredoxin + 8 H+ <=> Enzyme N6-(dihydrolipoyl)lysine + [Fe-S] cluster scaffold protein + 2 Hydrogen sulfide + 4 Fe2+ + 2 L-Methionine + 2 5'-Deoxyadenosine + 2 Oxidized [2Fe-2S] ferredoxin (R12423, EC 2.8.1.8). Catalysed by lipoyl synthase: lipA (ASA_1054).
3. From the substrate of step 1: Octanoyl-[acp] => [Glycine cleavage system H]-N6-octanoyl-L-lysine. Octanoyl-[acp] + Glycine cleavage system H <=> [Glycine cleavage system H]-N6-octanoyl-L-lysine + Acyl-carrier protein (R12428, EC 2.3.1.181). Catalysed by lipoyl(octanoyl) transferase: lipB.
4. [Glycine cleavage system H]-N6-octanoyl-L-lysine => Dihydrolipoylprotein. [Glycine cleavage system H]-N6-octanoyl-L-lysine + [Fe-S] cluster scaffold protein carrying a [4Fe-4S]2+ cluster + 2 S-Adenosyl-L-methionine + 2 Reduced [2Fe-2S] ferredoxin + 8 H+ <=> Dihydrolipoylprotein + [Fe-S] cluster scaffold protein + 2 Hydrogen sulfide + 4 Fe2+ + 2 L-Methionine + 2 5'-Deoxyadenosine + 2 Oxidized [2Fe-2S] ferredoxin (R12424, EC 2.8.1.8). Catalysed by lipoyl synthase: lipA.

Reaction sequence 19:
1. L-Glutamate => gamma-L-Glutamyl-L-cysteine. ATP + L-Glutamate + L-Cysteine <=> ADP + Orthophosphate + gamma-L-Glutamyl-L-cysteine (R00894, EC 6.3.2.2). Catalysed by glutamate---cysteine ligase: gshA (ASA_0717).
2. gamma-L-Glutamyl-L-cysteine => Glutathione. ATP + gamma-L-Glutamyl-L-cysteine + Glycine <=> ADP + Orthophosphate + Glutathione (R00497, EC 6.3.2.3). Catalysed by glutathione synthase: gshB (ASA_1197).

Reaction sequence 20 (genes listed for only part of it):
1. Malonyl-[acyl-carrier protein] => Malonyl-[acp] methyl ester. S-Adenosyl-L-methionine + Malonyl-[acyl-carrier protein] <=> S-Adenosyl-L-homocysteine + Malonyl-[acp] methyl ester (R09543, EC 2.1.1.197). Catalysed by malonyl-CoA O-methyltransferase: bioC (ASA_2875).
2. Malonyl-[acp] methyl ester => 3-Ketoglutaryl-[acp] methyl ester. Malonyl-[acp] methyl ester + Malonyl-[acyl-carrier protein] <=> 3-Ketoglutaryl-[acp] methyl ester + CO2 + Acyl-carrier protein (R10115, EC 2.3.1.179, 2.3.1.41). Catalysed by 3-oxoacyl-[acyl-carrier-protein] synthase I: fabF (ASA_0922), fabB (ASA_2365); 3-oxoacyl-[acyl-carrier-protein] synthase II: ASA_0925, fabF (ASA_2052).
3. 3-Ketoglutaryl-[acp] methyl ester => 3-Hydroxyglutaryl-[acp] methyl ester. 3-Ketoglutaryl-[acp] methyl ester + NADPH + H+ <=> 3-Hydroxyglutaryl-[acp] methyl ester + NADP+ (R10116, EC 1.1.1.100). Catalysed by 3-oxoacyl-[acyl-carrier protein] reductase: fabG (ASA_0153), ASA_0429, fabG (ASA_0924), ASA_1918, fabG (ASA_2054).
4. 3-Hydroxyglutaryl-[acp] methyl ester => Enoylglutaryl-[acp] methyl ester. 3-Hydroxyglutaryl-[acp] methyl ester <=> Enoylglutaryl-[acp] methyl ester + H2O (R10117, EC 4.2.1.59). Catalysed by 3-hydroxyacyl-[acyl-carrier-protein] dehydratase: fabZ (ASA_3149).
5. Enoylglutaryl-[acp] methyl ester => Glutaryl-[acp] methyl ester. Reaction R10118. No gene is listed for this step.
6. Glutaryl-[acp] methyl ester => 3-Ketopimeloyl-[acp] methyl ester. Glutaryl-[acp] methyl ester + Malonyl-[acyl-carrier protein] <=> 3-Ketopimeloyl-[acp] methyl ester + CO2 + Acyl-carrier protein (R10119, EC 2.3.1.179, 2.3.1.41). Catalysed by 3-oxoacyl-[acyl-carrier-protein] synthase I: fabF, fabB; 3-oxoacyl-[acyl-carrier-protein] synthase II: ASA_0925, fabF.
7. 3-Ketopimeloyl-[acp] methyl ester => 3-Hydroxypimeloyl-[acp] methyl ester. 3-Ketopimeloyl-[acp] methyl ester + NADPH + H+ <=> 3-Hydroxypimeloyl-[acp] methyl ester + NADP+ (R10120, EC 1.1.1.100). Catalysed by 3-oxoacyl-[acyl-carrier protein] reductase: fabG, ASA_0429, ASA_1918.
8. 3-Hydroxypimeloyl-[acp] methyl ester => Enoylpimeloyl-[acp] methyl ester. 3-Hydroxypimeloyl-[acp] methyl ester <=> Enoylpimeloyl-[acp] methyl ester + H2O (R10121, EC 4.2.1.59). Catalysed by 3-hydroxyacyl-[acyl-carrier-protein] dehydratase: fabZ.
9. Enoylpimeloyl-[acp] methyl ester => Pimeloyl-[acyl-carrier protein] methyl ester. Reaction R10122. No gene is listed for this step.
10. Pimeloyl-[acyl-carrier protein] methyl ester => Pimeloyl-[acyl-carrier protein]. Pimeloyl-[acyl-carrier protein] methyl ester + H2O <=> Pimeloyl-[acyl-carrier protein] + Methanol (R09725, EC 3.1.1.85). Catalysed by pimeloyl-[acyl-carrier protein] methyl ester esterase: bioH (ASA_4098).

Reaction sequence 21 (genes listed for only part of it):
1. L-Valine <=> 3-Methyl-2-oxobutanoic acid. L-Valine + 2-Oxoglutarate <=> 3-Methyl-2-oxobutanoic acid + L-Glutamate (R01214, EC 2.6.1.42). Catalysed by branched-chain amino acid aminotransferase: ilvE (ASA_0121).
2. 3-Methyl-2-oxobutanoic acid => 2-Dehydropantoate. 5,10-Methylenetetrahydrofolate + 3-Methyl-2-oxobutanoic acid + H2O <=> Tetrahydrofolate + 2-Dehydropantoate (R01226, EC 2.1.2.11). Catalysed by 3-methyl-2-oxobutanoate hydroxymethyltransferase: panB (ASA_0779).
3. 2-Dehydropantoate => (R)-Pantoate. (R)-Pantoate + NADP+ <=> 2-Dehydropantoate + NADPH + H+ (R02472, EC 1.1.1.169). Catalysed by 2-dehydropantoate 2-reductase: panE (ASA_3208).
4. New starting compound: L-Aspartate => beta-Alanine. Reaction R00489. No gene is listed for this step.
5. (R)-Pantoate + beta-Alanine => Pantothenate. ATP + (R)-Pantoate + beta-Alanine <=> AMP + Diphosphate + Pantothenate (R02473, EC 6.3.2.1). Catalysed by pantoate--beta-alanine ligase: panC (ASA_0778).

Further reactions:
  Cob(II)yrinate a,c diamide => Adenosyl cobyrinate a,c diamide. 2 ATP + 2 Cob(II)yrinate a,c diamide + [Reduced NADPH---hemoprotein reductase] <=> 2 Triphosphate + 2 Adenosyl cobyrinate a,c diamide + [Oxidized NADPH---hemoprotein reductase] (R12184, EC 2.5.1.17). Catalysed by cob(I)alamin adenosyltransferase: ASA_0137, ASA_1778.
  Adenosyl cobyrinate hexaamide => Adenosyl cobinamide. ATP + Adenosyl cobyrinate hexaamide + (R)-1-Aminopropan-2-ol <=> ADP + Orthophosphate + Adenosyl cobinamide (R07302, EC 6.3.1.10). Catalysed by adenosylcobinamide-phosphate synthase: cbiB (ASA_2654).
  Adenosyl cobyrinate hexaamide => Adenosyl cobinamide phosphate. Adenosyl cobyrinate hexaamide + D-1-Aminopropan-2-ol O-phosphate + ATP <=> Adenosyl cobinamide phosphate + ADP + Orthophosphate (R06529, EC 6.3.1.10). Catalysed by adenosylcobinamide-phosphate synthase: cbiB.
  Coproporphyrin III => Fe-coproporphyrin III. Fe-coproporphyrin III + 2 H+ <=> Coproporphyrin III + Fe2+ (R11329, EC 4.99.1.9). Catalysed by protoporphyrin/coproporphyrin ferrochelatase: hemH.
  D-Fructose 6-phosphate => D-Mannose 6-phosphate. D-Mannose 6-phosphate <=> D-Fructose 6-phosphate (R00772, EC 5.3.1.8). Catalysed by mannose-6-phosphate isomerase: manA (ASA_2944).
  D-Glucose 1-phosphate => UDP-glucose. UTP + D-Glucose 1-phosphate <=> Diphosphate + UDP-glucose (R00289, EC 2.7.7.9). Catalysed by UTP--glucose-1-phosphate uridylyltransferase: galU (ASA_0818).
  UDP-glucose => UDP-glucuronate. UDP-glucose + H2O + 2 NAD+ <=> UDP-glucuronate + 2 NADH + 2 H+ (R00286, EC 1.1.1.22). Catalysed by UDPglucose 6-dehydrogenase: ugd (ASA_3306).
  Thiamin monophosphate => Thiamine. Thiamin monophosphate + H2O <=> Thiamine + Orthophosphate (R02135, EC 3.1.3.1). Catalysed by alkaline phosphatase: phoA2, phoA1.
  8-Amino-7-(carboxyamino)nonanoate => Dethiobiotin. 8-Amino-7-(carboxyamino)nonanoate + ATP <=> Dethiobiotin + ADP + Orthophosphate (R12934, EC 6.3.3.3). Catalysed by dethiobiotin synthetase: bioD.
  Dihydrolipoylprotein => Enzyme N6-(dihydrolipoyl)lysine. Dihydrolipoylprotein + Lipoyl-carrier protein E2 <=> Glycine cleavage system H + Enzyme N6-(dihydrolipoyl)lysine (R12432, EC 2.3.1.204). Catalysed by lipoyl-[GcvH]:protein N-lipoyltransferase: ASA_1258.
  Chorismate => 4-Amino-4-deoxychorismate. Chorismate + L-Glutamine <=> 4-Amino-4-deoxychorismate + L-Glutamate (R01716, EC 2.6.1.85). Catalysed by para-aminobenzoate synthetase component II: trpG (ASA_1133); para-aminobenzoate synthetase component I: pabB (ASA_2293).
  4-Amino-4-deoxychorismate => 4-Aminobenzoate. 4-Amino-4-deoxychorismate <=> 4-Aminobenzoate + Pyruvate (R05553, EC 4.1.3.38). Catalysed by 4-amino-4-deoxychorismate lyase: pabC (ASA_2051).
  Phylloquinone => Phylloquinol. Phylloquinone + NADH + H+ <=> Phylloquinol + NAD+ (R03816, EC 1.6.5.2). Catalysed by NAD(P)H dehydrogenase (quinone): ASA_3545.
  Heme => Heme O. Heme + H2O + trans,trans-Farnesyl diphosphate <=> Heme O + Diphosphate (R07411, EC 2.5.1.141). Catalysed by heme o synthase: cyoE (ASA_2957).
  GTP => 7,8-Dihydroneopterin 3'-triphosphate. GTP + H2O <=> 7,8-Dihydroneopterin 3'-triphosphate + Formate (R00424, EC 3.5.4.16). Catalysed by GTP cyclohydrolase IA: folE.
  4-Methyl-5-(2-phosphooxyethyl)thiazole + 4-Amino-5-hydroxymethyl-2-methylpyrimidine diphosphate => Thiamin monophosphate. 4-Amino-5-hydroxymethyl-2-methylpyrimidine diphosphate + 4-Methyl-5-(2-phosphooxyethyl)thiazole <=> Diphosphate + Thiamin monophosphate (R03223, EC 2.5.1.3). Catalysed by hydroxymethylpyrimidine kinase / phosphomethylpyrimidine kinase / thiamine-phosphate diphosphorylase: thiE.
  Menaquinone => Menaquinol. Menaquinone + H+ + NADH <=> Menaquinol + NAD+ (R02964, EC 1.6.5.2). Catalysed by NAD(P)H dehydrogenase (quinone): ASA_3545.
  NAD+ => NADP+. ATP + NAD+ <=> ADP + NADP+ (R00104, EC 2.7.1.23). Catalysed by NAD+ kinase: ASA_2998.
  Dihydrofolate <=> Folate. Dihydrofolate + NAD+ <=> Folate + NADH + H+ (R02235, EC 1.5.1.3). Catalysed by dihydrofolate reductase: folA.
  Folate => Tetrahydrofolate. Tetrahydrofolate + 2 NAD+ <=> Folate + 2 NADH + 2 H+ (R00937, EC 1.5.1.3). Catalysed by dihydrofolate reductase: folA.
  Tetrahydrofolate <=> THF-L-glutamate. ATP + Tetrahydrofolate + L-Glutamate <=> ADP + Orthophosphate + THF-L-glutamate (R00942, EC 6.3.2.17). Catalysed by dihydrofolate synthase / folylpolyglutamate synthase: folC.
  Folate => Tetrahydrofolate. Tetrahydrofolate + 2 NADP+ <=> Folate + 2 NADPH + 2 H+ (R00940, EC 1.5.1.3). Catalysed by dihydrofolate reductase: folA.
  Dihydrofolate <=> Folate. Dihydrofolate + NADP+ <=> Folate + NADPH + H+ (R02236, EC 1.5.1.3). Catalysed by dihydrofolate reductase: folA.
  UDP-glucuronate <=> UDP-D-galacturonate (R01385, EC 5.1.3.6). Catalysed by UDP-glucuronate 4-epimerase: ASA_3338.
  4-Amino-5-hydroxymethyl-2-methylpyrimidine => 4-Amino-2-methyl-5-(phosphooxymethyl)pyrimidine. ATP + 4-Amino-5-hydroxymethyl-2-methylpyrimidine <=> ADP + 4-Amino-2-methyl-5-(phosphooxymethyl)pyrimidine (R03471, EC 2.7.1.49). Catalysed by hydroxymethylpyrimidine kinase / phosphomethylpyrimidine kinase / thiamine-phosphate diphosphorylase: thiE.
  Enzyme N6-(dihydrolipoyl)lysine <=> Enzyme N6-(lipoyl)lysine. Enzyme N6-(dihydrolipoyl)lysine + NAD+ <=> Enzyme N6-(lipoyl)lysine + NADH + H+ (R07618, EC 1.8.1.4). Catalysed by dihydrolipoyl dehydrogenase: lpdA (ASA_0421).
  Pyridoxal <=> Pyridoxal phosphate. ATP + Pyridoxal <=> ADP + Pyridoxal phosphate (R00174, EC 2.7.1.35). Catalysed by pyridoxine kinase: pdxY (ASA_2276), pdxY (ASA_3140).
  L-Methionine => S-Adenosyl-L-methionine. Orthophosphate + Diphosphate + S-Adenosyl-L-methionine <=> ATP + L-Methionine + H2O (R00177, EC 2.5.1.6). Catalysed by S-adenosylmethionine synthetase: metK (ASA_1201).
  Nicotinamide => Nicotinate. Nicotinamide + H2O <=> Nicotinate + Ammonia (R01268, EC 3.5.1.19). Catalysed by nicotinamidase/pyrazinamidase: pncA (ASA_0114).
  Nicotinate => Nicotinate D-ribonucleotide. Nicotinate D-ribonucleotide + Diphosphate + ADP + Orthophosphate <=> Nicotinate + 5-Phospho-alpha-D-ribose 1-diphosphate + ATP + H2O + H+ (R01724, EC 6.3.4.21). Catalysed by nicotinate phosphoribosyltransferase: pncB (ASA_0113).
  Cob(I)alamin => Cobamide coenzyme. ATP + Cob(I)alamin <=> Triphosphate + Cobamide coenzyme (R01492, EC 2.5.1.17). Catalysed by cob(I)alamin adenosyltransferase: ASA_0137, ASA_1778.
  Pyridoxine <=> Pyridoxine phosphate. ATP + Pyridoxine <=> ADP + Pyridoxine phosphate (R01909, EC 2.7.1.35). Catalysed by pyridoxine kinase: pdxY.
  3-(4-Hydroxyphenyl)pyruvate => Homogentisate. 3-(4-Hydroxyphenyl)pyruvate + Oxygen <=> Homogentisate + CO2 (R02521, EC 1.13.11.27). Catalysed by 4-hydroxyphenylpyruvate dioxygenase: hppD (ASA_2519).
  L-Cysteine => [Enzyme]-S-sulfanylcysteine. [Enzyme]-cysteine + L-Cysteine <=> [Enzyme]-S-sulfanylcysteine + L-Alanine (R07460, EC 2.8.1.7). Catalysed by cysteine desulfurase: iscS (ASA_2612).
  Octanoic acid => [Lipoyl-carrier protein E2]-N6-octanoyl-L-lysine. ATP + Octanoic acid + Lipoyl-carrier protein E2 <=> [Lipoyl-carrier protein E2]-N6-octanoyl-L-lysine + AMP + Diphosphate (R12429, EC 6.3.1.20). Catalysed by lipoate---protein ligase: lplA (ASA_2980).
  7,8-Dihydrobiopterin => Tetrahydrobiopterin. Tetrahydrobiopterin + NADP+ <=> 7,8-Dihydrobiopterin + NADPH + H+ (R11765, EC 1.5.1.3). Catalysed by dihydrofolate reductase: folA.
  THF-polyglutamate <=> THF-polyglutamate. ATP + THF-polyglutamate(n) + L-Glutamate <=> ADP + Orthophosphate + THF-polyglutamate(n+1) (R04241, EC 6.3.2.17). Catalysed by dihydrofolate synthase / folylpolyglutamate synthase: folC.

Other genes on the map:
  ASA_2616: lipid carrier protein [K24843]

This pathway is Biosynthesis of cofactors - Aeromonas salmonicida subsp. salmonicida A449.
KEGG pathway asa01240

Modules complete in this genome:
  Riboflavin biosynthesis, plants and bacteria, GTP => riboflavin/FMN/FAD (M00125)
  Tetrahydrofolate biosynthesis, GTP => THF (M00126)
  Thiamine biosynthesis, prokaryotes, AIR (+ DXP/tyrosine) => TMP/TPP (M00127)
  Adenine ribonucleotide biosynthesis, IMP => ADP,ATP (M00049)
  De novo pyrimidine biosynthesis, glutamine (+ PRPP) => UMP (M00051)
  Pyrimidine ribonucleotide biosynthesis, UMP => UDP/UTP,CDP/CTP (M00052)
  C1-unit interconversion, prokaryotes (M00140)
  NAD biosynthesis, aspartate => quinolinate => NAD (M00115)
  Menaquinone biosynthesis, chorismate (+ polyprenyl-PP) => menaquinol (M00116)
  Ubiquinone biosynthesis, prokaryotes, chorismate (+ polyprenyl-PP) => ubiquinol (M00117)
  Glutathione biosynthesis, glutamate => glutathione (M00118)
  Coenzyme A biosynthesis, pantothenate => CoA (M00120)
  Heme biosynthesis, plants and bacteria, glutamate => heme (M00121)
  Biotin biosynthesis, pimeloyl-ACP/CoA => biotin (M00123)
  Pyridoxal phosphate biosynthesis, erythrose-4P => pyridoxal-P (M00124)
  Siroheme biosynthesis, glutamyl-tRNA => siroheme (M00846)
  Lipoic acid biosynthesis, plants and bacteria, octanoyl-ACP => dihydrolipoyl-E2/H (M00881)
  Molybdenum cofactor biosynthesis, GTP => molybdenum cofactor (M00880)
  Ubiquinone biosynthesis, O2-independent, prokaryotes, chorismate (+ polyprenyl-PP) => ubiquinol (M00989)
